HOT1A3_annotate_genome_nogap_model_SEED_model (wosnat/HOT1A3-model): Geraniol degradation
Organism: an organism or community that the file does not name
4 reactions and 5 genes.
The model file names no subsystems; reactions are grouped by the subsystem or pathway that their identifiers have in BiGG, VMH, KEGG or MetaCyc, so a group may be only a fragment of its pathway.

reaction | equation | compartment | EC | gene rule | PMID
rxn07875_c0: rxn07875 | H2O + NAD + Geranial <-> NADH + 2 H+ + Geranic acid | cytosol_0 | 1.2.1.-, 1.2.1.86 | ACZ81_RS06525 or ACZ81_RS12305 | -
rxn07876_c0: rxn07876 | H2O + NAD + (R)-(+)-Citronellal <-> NADH + 2 H+ + Citronellate | cytosol_0 | 1.2.1.- | ACZ81_RS06525 or ACZ81_RS12305 | -
rxn07885_c0: rxn07885 | H2O + NAD + (S)-(-)-Citronellal <-> NADH + 2 H+ + Citronellate | cytosol_0 | 1.2.1.- | ACZ81_RS06525 or ACZ81_RS12305 | -
rxn07883_c0: 3-hydroxy-5-methylhex-4-enoyl-CoA:NAD+ oxidoreductase | NAD + 3-Hydroxy-5-methylhex-4-enoyl-CoA <-> NADH + H+ + 5-Methyl-3-oxo-4-hexenoyl-CoA | cytosol_0 | 1.1.1.35 | ACZ81_RS06160 or ACZ81_RS02650 or ACZ81_RS08650 | -

Genes: ACZ81_RS06525, ACZ81_RS12305, ACZ81_RS06160, ACZ81_RS02650, ACZ81_RS08650